Pentose phosphate pathway in Staphylococcus aureus M0633
Subsystem of AGORA2 Staphylococcus aureus M0633, a genome-scale metabolic model of Staphylococcus aureus M0633, version 2.01. It holds 20 reactions and 19 genes.

reaction | equation | compartment | EC | gene rule | PMID
Deoxyribokinase | ATP + 2-deoxy-D-ribose -> 2-deoxy-D-ribose 5-phosphate(2-) + ADP + H+ | cytosol | 2.7.1.15 | UIQ_RS04325 | -
2-Deoxy-D-ribose-5-phosphate acetaldehyde-lyase | 2-deoxy-D-ribose 5-phosphate(2-) <-> Acetaldehyde + Glyceraldehyde 3-phosphate | cytosol | 4.1.2.4 | UIQ_RS03675 or UIQ_RS14820 | -
Transaldolase | Glyceraldehyde 3-phosphate + Sedoheptulose 7-phosphate <-> D-Erythrose 4-phosphate + D-Fructose 6-phosphate | cytosol | 2.2.1.2 | 1158539.3.1801_41.peg | -
Sedoheptulose 1,7-bisphosphate D-glyceraldehyde-3-phosphate-lyase | Sedoheptulose 1,7-bisphosphate <-> Dihydroxyacetone phosphate + D-Erythrose 4-phosphate | cytosol | 4.1.2.13 | UIQ_RS14750 or UIQ_RS17395 | -
Transketolase | D-Erythrose 4-phosphate + D-xylulose 5-phosphate(2-) <-> D-Fructose 6-phosphate + Glyceraldehyde 3-phosphate | cytosol | 2.2.1.1 | 1158539.3.1305_42.peg | -
Transketolase | alpha-D-Ribose 5-phosphate + D-xylulose 5-phosphate(2-) <-> Glyceraldehyde 3-phosphate + Sedoheptulose 7-phosphate | cytosol | 2.2.1.1 | 1158539.3.1305_42.peg | -
ATPSedoheptulose 7-phosphate 1-phosphotransferase | ATP + Sedoheptulose 7-phosphate -> ADP + H+ + Sedoheptulose 1,7-bisphosphate | cytosol | 2.7.1.11 | UIQ_RS12290 | -
2-Deoxy-D-Ribose 1-Phosphate 1, 5-Phosphomutase Ec:5.4.2.7 | 2-Deoxy-D-ribose 1-phosphate <-> 2-deoxy-D-ribose 5-phosphate(2-) | cytosol | 5.4.2.7 | UIQ_RS03680 | -
glucose 6-phosphate dehydrogenase | D-Glucose 6-phosphate + NADP+ -> 6-phospho-D-glucono-1,5-lactone + H+ + NADPH | cytosol | - | UIQ_RS11325 | -
6-Phosphogluconolactonase | 6-phospho-D-glucono-1,5-lactone + H2O -> 6-Phospho-D-gluconate + H+ | cytosol | 3.1.1.31 | 1158539.3.1941_32.peg | -
Phosphogluconate Dehydrogenase | 6-Phospho-D-gluconate + NADP+ -> CO2 + NADPH + D-ribulose 5-phosphate(2-) | cytosol | 1.1.1.351, 1.1.1.44 | 1158539.3.1539_18.peg | -
Ribulose 5-Phosphate 3-Epimerase | D-ribulose 5-phosphate(2-) <-> D-xylulose 5-phosphate(2-) | cytosol | 5.1.3.1 | UIQ_RS09365 | -
Ribose-5-Phosphate Isomerase | alpha-D-Ribose 5-phosphate <-> D-ribulose 5-phosphate(2-) | cytosol | 5.3.1.6 | UIQ_RS15905 | -
gluconokinase | ATP + D-gluconate -> 6-Phospho-D-gluconate + ADP + H+ | cytosol | 2.7.1.12 | UIQ_RS16845 | -
Phosphopentomutase | alpha-D-Ribose 1-phosphate <-> alpha-D-Ribose 5-phosphate | cytosol | 5.4.2.-, 5.4.2.2, 5.4.2.7 | UIQ_RS03680 | -
Phosphoribosylpyrophosphate Synthetase | ATP + alpha-D-Ribose 5-phosphate <-> AMP + H+ + 5-Phospho-alpha-D-ribose 1-diphosphate | cytosol | 2.7.6.1 | UIQ_RS05520 | -
Ribokinase | ATP + D-ribose -> ADP + H+ + alpha-D-Ribose 5-phosphate | cytosol | 2.7.1.15 | UIQ_RS04325 | -
D-Ribulokinase | ATP + D-ribulose -> ADP + H+ + D-ribulose 5-phosphate(2-) | cytosol | 2.7.1.47 | UIQ_RS05850 | -
L-ribulokinase (L-ribulose) | ATP + L-Ribulose -> ADP + H+ + L-Ribulose 5-phosphate | cytosol | 2.7.1.16 | UIQ_RS05850 | -
Xylitol Dehydrogenase (D-Xyulose-Forming) | NAD+ + xylitol <-> H+ + NADH + D-xylulose | cytosol | 1.1.1.9 | UIQ_RS04260 or UIQ_RS04240 | -